One subsystem of SRR22360833_bin.13 (ParkinsonLab/Chicken_microbiome), a genome-scale metabolic model of an organism or community that the file does not name: 4 reactions and 1 gene.

1. 3alpha-Hydroxy-5beta-cholanate:NAD+ oxidoreductase, EC 1.1.1.52
   NAD + Lithocholate <=> H+ + NADH + 3-Oxo-5beta-cholanate  (cytosol)
   Genes: k141_87654_6781_5444
   KEGG R04139; MetaNetX MNXR108682

2. 3,7,12-trioxo-5beta-cholanate dehydrogenase, EC 1.1.1.52
   NAD + Cholate <=> H+ + NADH + (5beta,7alpha,12alpha)-7,12-dihydroxy-3-oxocholan-24-oate  (cytosol)
   Genes: k141_87654_6781_5444

3. 3alpha-hydroxycholanate dehydrogenase (NAD+) utilizing DCA, EC 1.1.1.52
   NAD + Deoxycholate <=> H+ + NADH + (5beta,12alpha)-12-hydroxy-3-oxocholan-24-oate  (cytosol)
   Genes: k141_87654_6781_5444

4. 3-alpha hydroxysteroid dehydrogenase, NAD+ dependent, EC 1.1.1.52
   NAD [cytosol] + Cholate [extracellular space] <=> H+ [cytosol] + NADH [cytosol] + (5beta,7alpha,12alpha)-7,12-dihydroxy-3-oxocholan-24-oate [extracellular space]
   Genes: k141_87654_6781_5444

Subsystem: bile acid 7alpha-dehydroxylation